Sulfur metabolism in Streptococcus uberis
Subsystem of 1349.244 (emmamglass/Bacterial_Pathogens_GENRE_Database), a genome-scale metabolic model of Streptococcus uberis. It holds 3 reactions and 5 genes.
The model file names no subsystems; reactions are grouped by the subsystem or pathway that their identifiers have in BiGG, VMH, KEGG or MetaCyc, so a group may be only a fragment of its pathway.
Gene identifiers with a prefix, such as sub:SUB0636, appear to be sequence matches in KEGG and can belong to other species.

1. 3'-Phospho-5'-Adenylyl Sulfate 3'-Phosphohydrolase (rxn33222_c), EC 3.1.3.7
   H2O + 3-phosphoadenylylsulfate → Phosphate + APS  (cytosol)
   Genes: sub:SUB0636 or roc:HF520_08895

2. thiosulfate:cyanide sulfurtranserase (rxn01416_c), EC 2.8.1.1
   HCN + H2S2O3 ⇌ Thiocyanate + H+ + Sulfite  (cytosol)
   Genes: frc:KX01_414 or swd:Swoo_0063

3. alkanesulfonate, reduced-FMN:oxygen oxidoreductase (rxn07204_c), EC 1.14.14.5
   Alkanesulfonate + O2 + FMNH2 ⇌ H2O + FMN + Sulfite + RCHO  (cytosol)
   Genes: pam:PANA_1376

Genes: sub:SUB0636, roc:HF520_08895, frc:KX01_414, swd:Swoo_0063, pam:PANA_1376